One subsystem of blankName (saracardoso/Metabolic_Models), a genome-scale metabolic model of Homo sapiens: 4034 reactions and 586 genes (part 19 of 23).

3369. Transport of 5Alpha-Androstane-3, 17-Dione, Extracellular
   5alpha-androstane-3,17-dione [cytosol] + ATP [cytosol] + H2O [cytosol] => ADP [cytosol] + H+ [cytosol] + Pi [cytosol] + 5alpha-androstane-3,17-dione [extracellular]
   Genes: ABCB1
   Evidence: PMID 15290871

3370. Transport of Estrone, Extracellular
   ATP [cytosol] + estrone [cytosol] + H2O [cytosol] => ADP [cytosol] + H+ [cytosol] + Pi [cytosol] + estrone [extracellular]
   Evidence: PMID 15290871, 11105986

3371. Transport of 2-Hydroxyestrone, Extracellular
   2-hydroxyestrone [cytosol] + ATP [cytosol] + H2O [cytosol] => ADP [cytosol] + H+ [cytosol] + Pi [cytosol] + 2-hydroxyestrone [extracellular]
   Evidence: PMID 15290871, 11105986

3372. Transport of Cholesterol-Ester-Palm, Endoplasmatic Reticulum, within Lipoproteins
   cholesterol-ester-palm [endoplasmic reticulum] => cholesterol-ester-palm [cytosol]
   Evidence: PMID 10998465 Closed in the default model.

3373. Transport of Cholesterol-Ester-Palm, Extracellular Space, within Lipoproteins
   cholesterol-ester-palm [cytosol] => cholesterol-ester-palm [extracellular]
   Evidence: PMID 10998465 Closed in the default model.

3374. Transport of (24S)-24-Hydroxycholesterol, Endoplasmatic Reticulum, within Lipoproteins
   24-hydroxycholesterol [endoplasmic reticulum] => 24-hydroxycholesterol [cytosol]
   Evidence: PMID 10998465 Closed in the default model.

3375. Transport of (24S)-24-Hydroxycholesterol, Extracellular Space, within Lipoproteins
   24-hydroxycholesterol [cytosol] => 24-hydroxycholesterol [extracellular]
   Evidence: PMID 10998465

3376. Transport of 25-Hydroxycholesterol, Endoplasmatic Reticulum, within Lipoproteins
   25-hydroxycholesterol [endoplasmic reticulum] => 25-hydroxycholesterol [cytosol]
   Evidence: PMID 10998465

3377. Transport of 25-Hydroxycholesterol, Extracellular Space, within Lipoproteins
   25-hydroxycholesterol [cytosol] => 25-hydroxycholesterol [extracellular]
   Evidence: PMID 10998465

3378. Transport of Desmosterol, Endoplasmatic Reticulum, within Lipoproteins
   desmosterol [endoplasmic reticulum] => desmosterol [cytosol]
   Evidence: PMID 10998465

3379. Transport of Desmosterol, Extracellular Space, within Lipoproteins
   desmosterol [cytosol] => desmosterol [extracellular]
   Evidence: PMID 10998465

3380. Transport of 3-Iodo-L-Tyrosine
   3-iodo-L-tyrosine [cytosol] + Na+ [extracellular] <=> Na+ [cytosol] + 3-iodo-L-tyrosine [extracellular]

3381. Transport of 3, 5-Diiodo-L-Tyrosine
   3,5-diiodo-L-tyrosine [cytosol] + Na+ [extracellular] <=> Na+ [cytosol] + 3,5-diiodo-L-tyrosine [extracellular]

3382. Transport of 13-Cis-Retinoate
   13-cis-retinoate [cytosol] <=> 13-cis-retinoate [extracellular]

3383. Transport of 9-Cis-Retinoate
   9-cis-retinoate [cytosol] <=> 9-cis-retinoate [extracellular]

3384. 2, 5-Dihydroxybenzoate Diffusion, Cytosol
   2,5-dihydroxybenzoate [cytosol] <=> 2,5-dihydroxybenzoate [extracellular]

3385. Formyl-N-Acetyl-5-Methoxykynurenamine Diffusion, Cytosol
   formyl-N-acetyl-5-methoxykynurenamine [cytosol] <=> formyl-N-acetyl-5-methoxykynurenamine [extracellular]

3386. Peroxynitrite Diffusion, Cytosol
   peroxynitrite [cytosol] <=> peroxynitrite [extracellular]
   Evidence: PMID 19267456

3387. Transport of HomocysteineThiolactone
   homocysteine-thiolactone [cytosol] <=> homocysteine-thiolactone [extracellular]
   Evidence: PMID 22406444

3388. Transport (ATP-Dependent) into Extracellular Space
   ATP [cytosol] + gamma-glutamyl-cysteine [cytosol] + H2O [cytosol] => ADP [cytosol] + H+ [cytosol] + Pi [cytosol] + gamma-glutamyl-cysteine [extracellular]
   Evidence: PMID 12897433

3389. Melatonin Diffusion, Cytosol
   melatonin [cytosol] => melatonin [extracellular]
   Evidence: PMID 15649735

3390. 6-Hydroxymelatonin Diffusion, Cytosol
   6-hydroxymelatonin [cytosol] => 6-hydroxymelatonin [extracellular]

3391. Assumed Passive Diffusion into Extracellular Space
   picolinic acid [cytosol] <=> picolinic acid [extracellular]

3392. Assumed Passive Diffusion into Extracellular Space
   uroporphyrin I [cytosol] <=> uroporphyrin I [extracellular]

3393. Assumed Passive Diffusion into Extracellular Space
   porphobilinogen [cytosol] <=> porphobilinogen [extracellular]

3394. Assumed Passive Diffusion into Extracellular Space
   propane-1,2-diol [cytosol] <=> propane-1,2-diol [extracellular]

3395. Assumed Passive Diffusion into Extracellular Space
   S-adenosylmethioninamine [cytosol] => S-adenosylmethioninamine [extracellular]
   Evidence: PMID 12031851 Closed in the default model.

3396. Assumed Passive Diffusion into Extracellular Space
   L-xylulose [cytosol] <=> L-xylulose [extracellular]

3397. Assumed Passive Diffusion into Extracellular Space
   D-xylulose [cytosol] <=> D-xylulose [extracellular]

3398. Assumed Passive Diffusion into Extracellular Space
   D-gluconic acid [cytosol] <=> D-gluconic acid [extracellular]

3399. Assumed Passive Diffusion into Extracellular Space
   malonic-dialdehyde [cytosol] <=> malonic-dialdehyde [extracellular]
   Evidence: PMID 7132582

3400. Assumed Passive Diffusion into Extracellular Space
   imidazole-4-acetate [extracellular] <=> imidazole-4-acetate [cytosol]

3401. Passive Diffusion into Extracellular Space
   sphinganine [extracellular] <=> sphinganine [cytosol]
   Evidence: PMID 16009329, 25133174

3402. MAR08737
   sphinganine [cytosol] <=> sphinganine [endoplasmic reticulum]
   MetaNetX MNXR104483

3403. Assumed Passive Diffusion into Extracellular Space
   2-arachidonoylglycerol [cytosol] <=> 2-arachidonoylglycerol [extracellular]
   Evidence: PMID 16808043, 25817877

3404. Transport (ATP-Dependent) into Extracellular Space
   12,13-hydroxyoctadec-9(z)-enoate [cytosol] + ATP [cytosol] + H2O [cytosol] => ADP [cytosol] + H+ [cytosol] + Pi [cytosol] + 12,13-hydroxyoctadec-9(z)-enoate [extracellular]
   Evidence: PMID 9831619, 5555776, 23104810

3405. Transport (ATP-Dependent) into Extracellular Space
   9,10-hydroxyoctadec-12(Z)-enoate [cytosol] + ATP [cytosol] + H2O [cytosol] => ADP [cytosol] + H+ [cytosol] + Pi [cytosol] + 9,10-hydroxyoctadec-12(Z)-enoate [extracellular]
   Evidence: PMID 9831619, 5555776, 23104810

3406. Transport to Extracellular Space
   fructose-1,6-bisphosphate [cytosol] <=> fructose-1,6-bisphosphate [extracellular]

3407. Transport of Cocaine
   cocaine [extracellular] <=> cocaine [cytosol]

3408. Transport of Cocaine, Endoplasmic Reticulum
   cocaine [cytosol] <=> cocaine [endoplasmic reticulum]

3409. Transport of 5-Amino-2-Oxopentanoic Acid, Peroxisome
   5-amino-2-oxopentanoic acid [peroxisome] <=> 5-amino-2-oxopentanoic acid [cytosol]

3410. Transport of 5-Amino-2-Oxopentanoic Acid, Extracellular
   5-amino-2-oxopentanoic acid [cytosol] <=> 5-amino-2-oxopentanoic acid [extracellular]

3411. Transport of Lanosterol, Endoplasmic Reticulum
   lanosterol [endoplasmic reticulum] => lanosterol [cytosol] Closed in the default model.

3412. Transport of Lanosterol
   lanosterol [cytosol] => lanosterol [extracellular]
   Evidence: PMID 10998465
   MetaNetX MNXR101014

3413. Dopamine 4-0-Sulfate Transport (Diffusion)
   Dopamine 4-O-Sulphate [cytosol] => Dopamine 4-O-Sulphate [extracellular]
   Evidence: PMID 23826355

3414. Dopamine 4-O-Glucuronide Transport, EC 3.6.3.44
   ATP [cytosol] + H2O [cytosol] + Dopamine-4-O-Glucuronide [cytosol] => ADP [cytosol] + H+ [cytosol] + Pi [cytosol] + Dopamine-4-O-Glucuronide [extracellular]
   Genes: ABCC1 Closed in the default model.

3415. Dopamine 3-O-Glucuronide Transport, EC 3.6.3.44
   ATP [cytosol] + H2O [cytosol] + Dopamine-3-O-Glucuronide [cytosol] => ADP [cytosol] + H+ [cytosol] + Pi [cytosol] + Dopamine-3-O-Glucuronide [extracellular]
   Genes: ABCC1
   Evidence: PMID 8640791 Closed in the default model.

3416. Transport of 5-S-Glutathionyl-L-Dopa, EC 3.6.3.44
   5-S-glutathionyl-L-dopa [cytosol] + ATP [cytosol] + H2O [cytosol] => ADP [cytosol] + H+ [cytosol] + Pi [cytosol] + 5-S-glutathionyl-L-dopa [extracellular]
   Genes: RALBP1 or ABCC1
   Evidence: PMID 9164836 Closed in the default model.

3417. Transport of 5-S-Cysteinyldopa
   5-S-cysteinyldopa [cytosol] => 5-S-cysteinyldopa [extracellular] Closed in the default model.

3418. Transport of 4-S-Glutathionyl-5, 6-Dihydroxyindoline
   ATP [cytosol] + H2O [cytosol] + 4-S-Glutathionyl-5,6-Dihydroxyindoline [cytosol] => ADP [cytosol] + H+ [cytosol] + Pi [cytosol] + 4-S-Glutathionyl-5,6-Dihydroxyindoline [extracellular] Closed in the default model.

3419. Transport of 5-S-Cysteinyldopamine
   5-S-Cysteinyldopamine [cytosol] => 5-S-Cysteinyldopamine [extracellular] Closed in the default model.

3420. Transport of 5-S-Glutathionyl-Dopamine, EC 3.6.3.44
   5-S-glutathionyl-dopamine [cytosol] + ATP [cytosol] + H2O [cytosol] => ADP [cytosol] + H+ [cytosol] + Pi [cytosol] + 5-S-glutathionyl-dopamine [extracellular]
   Genes: RALBP1 or ABCC1 Closed in the default model.

3421. Transport of 6, 7-Dihydroxy-1, 2, 3, 4-Tetrahydroisoquinoline
   6,7-dihydroxy-1,2,3,4-tetrahydroisoquinoline [cytosol] => 6,7-dihydroxy-1,2,3,4-tetrahydroisoquinoline [extracellular]
   Evidence: PMID 8420138 Closed in the default model.

3422. Transport of 6, 7-Dihydroxy-1, 2, 3, 4-Tetrahydroisoquinoline
   1,2-dehydrosalsolinol [cytosol] => 1,2-dehydrosalsolinol [extracellular]
   Evidence: PMID 8420138 Closed in the default model.

3423. Ganglioside Ga1 (Asialo Gm1) Endocytosis
   GA1 [extracellular] => GA1 [lysosome]

3424. Lactosylceramide Endocytosis
   Galactosyl Glucosyl Ceramide [extracellular] => Galactosyl Glucosyl Ceramide [Golgi apparatus] Closed in the default model.

3425. Lactosylceramide Endocytosis
   Galactosyl Glucosyl Ceramide [extracellular] => Galactosyl Glucosyl Ceramide [lysosome] Closed in the default model.

3426. Ganglioside Gd3 Endocytosis
   GD3 [extracellular] => GD3 [Golgi apparatus]

3427. Ganglioside Gd3 Endocytosis
   GD3 [extracellular] => GD3 [lysosome]

3428. Transport of Gd3, Lysosomal
   GD3 [lysosome] => GD3 [cytosol]

3429. Ganglioside Gm1 Endocytosis
   Ganglioside Gm1 [extracellular] => Ganglioside Gm1 [lysosome] Closed in the default model.

3430. Ganglioside Gm2 Endocytosis
   GM2 [extracellular] => GM2 [Golgi apparatus]

3431. Ganglioside Gm2 Endocytosis
   GM2 [extracellular] => GM2 [lysosome]

3432. Omega Hydroxy Testosterone Transport
   19-hydroxytestosterone [cytosol] => 19-hydroxytestosterone [endoplasmic reticulum] Closed in the default model.

3433. UDPgalactose Transport (Nuclear)
   UDP-galactose [cytosol] => UDP-galactose [nucleus] Closed in the default model.

3434. UDPgalactose Transport, Endoplasmatic Reticulum
   UDP-galactose [cytosol] => UDP-galactose [endoplasmic reticulum] Closed in the default model.

3435. Fatty Acid Intracellular Transport, Mitochondrial
   (9Z,12Z,15Z,18Z)-tetracosatetraenoyl-CoA [cytosol] <=> (9Z,12Z,15Z,18Z)-tetracosatetraenoyl-CoA [mitochondria]

3436. Fatty Acid Intracellular Transport, Mitochondrial
   (6Z,9Z,12Z,15Z,18Z)-tetracosapentaenoyl-CoA [cytosol] <=> (6Z,9Z,12Z,15Z,18Z)-tetracosapentaenoyl-CoA [mitochondria]

3437. Fatty Acid Intracellular Transport, Mitochondrial
   (9Z,12Z,15Z,18Z,21Z)-tetracosapentaenoyl-CoA [cytosol] <=> (9Z,12Z,15Z,18Z,21Z)-tetracosapentaenoyl-CoA [mitochondria]

3438. Transport of 3, 4-Dihydroxyphenylethanol via Passive Diffusion
   3,4-Dihydroxyphenylethanol [extracellular] <=> 3,4-Dihydroxyphenylethanol [cytosol]

3439. Galactocerebroside Intracellular Transport
   D-galactosyl-N-acylsphingosine [cytosol] => D-galactosyl-N-acylsphingosine [endoplasmic reticulum] Closed in the default model.

3440. Galactocerebroside Intracellular Transport
   D-galactosyl-N-acylsphingosine [cytosol] => D-galactosyl-N-acylsphingosine [nucleus] Closed in the default model.

3441. Ceramide Transport Protei
   ceramide pool [cytosol] => ceramide pool [nucleus] Closed in the default model.

3442. Transport of Gd1A
   GD1a [Golgi apparatus] => GD1a [cytosol] Closed in the default model.

3443. ADP/ATP Transporter, Golgi
   ADP [Golgi apparatus] + ATP [cytosol] => ADP [cytosol] + ATP [Golgi apparatus] Closed in the default model.

3444. Transport of Gd1B
   GD1b [cytosol] <=> GD1b [lysosome]

3445. Adenosine 3', 5'-Bisphosphate Lysosome Transport
   PAP [lysosome] => PAP [cytosol] Closed in the default model.

3446. Glucuronidated bile acid excretion (CA-24G)
   ATP [cytosol] + H2O [cytosol] + Cholic acid-24glucuronide, CA-24G [cytosol] => ADP [cytosol] + H+ [cytosol] + Pi [cytosol] + Cholic acid-24glucuronide, CA-24G [extracellular]
   Genes: ABCC2 or ABCC3 or ABCG2
   Evidence: PMID 10529008, 25210150 Closed in the default model.

3447. Glucuronidated Compound Transport (CA-24G)
   Cholic acid-24glucuronide, CA-24G [cytosol] => Cholic acid-24glucuronide, CA-24G [endoplasmic reticulum] Closed in the default model.

3448. Glucuronidated bile acid excretion (CDCA-24G)
   ATP [cytosol] + H2O [cytosol] + Chenodeoxycholic acid-24glucuronide, CDCA-24G [cytosol] => ADP [cytosol] + H+ [cytosol] + Pi [cytosol] + Chenodeoxycholic acid-24glucuronide, CDCA-24G [extracellular]
   Genes: ABCC2 or ABCB11 or ABCC3 or ABCG2
   Evidence: PMID 10529008, 25210150 Closed in the default model.

3449. Glucuronidated Compound Transport (CDCA-24G)
   Chenodeoxycholic acid-24glucuronide, CDCA-24G [cytosol] => Chenodeoxycholic acid-24glucuronide, CDCA-24G [endoplasmic reticulum] Closed in the default model.

3450. Glucuronidated bile acid excretion (CDCA-3G)
   ATP [cytosol] + H2O [cytosol] + Chenodeoxycholic acid-3glucuronide, CDCA-3G [cytosol] => ADP [cytosol] + H+ [cytosol] + Pi [cytosol] + Chenodeoxycholic acid-3glucuronide, CDCA-3G [extracellular]
   Genes: ABCC2 or ABCB11 or ABCC3 or ABCG2
   Evidence: PMID 10529008, 25210150 Closed in the default model.

3451. Glucuronidated Compound Transport (CDCA-3G)
   Chenodeoxycholic acid-3glucuronide, CDCA-3G [cytosol] => Chenodeoxycholic acid-3glucuronide, CDCA-3G [endoplasmic reticulum] Closed in the default model.

3452. Glucuronidated bile acid excretion (DCA-24g)
   ATP [cytosol] + H2O [cytosol] + Deoxycholic acid-24glucuronide, CDA-24G [cytosol] => ADP [cytosol] + H+ [cytosol] + Pi [cytosol] + Deoxycholic acid-24glucuronide, CDA-24G [extracellular]
   Genes: ABCC2 or ABCB11 or ABCC3 or ABCG2
   Evidence: PMID 10529008, 25210150 Closed in the default model.

3453. Glucuronidated Compound Transport (DCA-24g)
   Deoxycholic acid-24glucuronide, CDA-24G [cytosol] => Deoxycholic acid-24glucuronide, CDA-24G [endoplasmic reticulum] Closed in the default model.

3454. Glucuronidated bile acid excretion (DCA-3G)
   ATP [cytosol] + H2O [cytosol] + Deoxycholic acid-3glucuronide, CDA-3G [cytosol] => ADP [cytosol] + H+ [cytosol] + Pi [cytosol] + Deoxycholic acid-3glucuronide, CDA-3G [extracellular]
   Genes: ABCC2 or ABCB11 or ABCC3 or ABCG2
   Evidence: PMID 10529008, 25210150 Closed in the default model.

3455. Glucuronidated Compound Transport (DCA-3G)
   Deoxycholic acid-3glucuronide, CDA-3G [cytosol] => Deoxycholic acid-3glucuronide, CDA-3G [endoplasmic reticulum] Closed in the default model.

3456. Glucuronidated bile acid excretion (HCA-24G)
   ATP [cytosol] + H2O [cytosol] + Hyocholic acid-24glucuronide, HCA-24G [cytosol] => ADP [cytosol] + H+ [cytosol] + Pi [cytosol] + Hyocholic acid-24glucuronide, HCA-24G [extracellular]
   Genes: ABCC2 or ABCB11 or ABCC3 or ABCG2
   Evidence: PMID 10529008, 25210150 Closed in the default model.

3457. Glucuronidated Compound Transport (HCA-24G)
   Hyocholic acid-24glucuronide, HCA-24G [cytosol] => Hyocholic acid-24glucuronide, HCA-24G [endoplasmic reticulum] Closed in the default model.

3458. Glucuronidated bile acid excretion (HCA-6G)
   ATP [cytosol] + H2O [cytosol] + Hyocholic acid-6glucuronide, HCA-6G [cytosol] => ADP [cytosol] + H+ [cytosol] + Pi [cytosol] + Hyocholic acid-6glucuronide, HCA-6G [extracellular]
   Genes: ABCC2 or ABCB11 or ABCC3 or ABCG2
   Evidence: PMID 10529008, 25210150 Closed in the default model.

3459. Glucuronidated Compound Transport (HCA-6G)
   Hyocholic acid-6glucuronide, HCA-6G [cytosol] => Hyocholic acid-6glucuronide, HCA-6G [endoplasmic reticulum] Closed in the default model.

3460. Glucuronidated bile acid excretion (HDCA-24G)
   ATP [cytosol] + H2O [cytosol] + Hyodeoxycholic acid-24glucuronide, HDCA-24G [cytosol] => ADP [cytosol] + H+ [cytosol] + Pi [cytosol] + Hyodeoxycholic acid-24glucuronide, HDCA-24G [extracellular]
   Genes: ABCC2 or ABCB11 or ABCC3 or ABCG2
   Evidence: PMID 10529008, 25210150 Closed in the default model.

3461. Glucuronidated Compound Transport (HDCA-24G)
   Hyodeoxycholic acid-24glucuronide, HDCA-24G [cytosol] => Hyodeoxycholic acid-24glucuronide, HDCA-24G [endoplasmic reticulum] Closed in the default model.

3462. Glucuronidated bile acid excretion (HDCA-6G)
   ATP [cytosol] + H2O [cytosol] + Hyodeoxycholic acid-6glucuronide, HDCA-6G [cytosol] => ADP [cytosol] + H+ [cytosol] + Pi [cytosol] + Hyodeoxycholic acid-6glucuronide, HDCA-6G [extracellular]
   Genes: ABCC2 or ABCB11 or ABCC3 or ABCG2
   Evidence: PMID 10529008, 25210150 Closed in the default model.

3463. Glucuronidated Compound Transport (HDCA-6G)
   Hyodeoxycholic acid-6glucuronide, HDCA-6G [cytosol] => Hyodeoxycholic acid-6glucuronide, HDCA-6G [endoplasmic reticulum] Closed in the default model.

3464. Glucuronidated bile acid excretion (LCA-24G)
   ATP [cytosol] + H2O [cytosol] + Lithocholic acid-24glucuronide, CDCA-24G [cytosol] => ADP [cytosol] + H+ [cytosol] + Pi [cytosol] + Lithocholic acid-24glucuronide, CDCA-24G [extracellular]
   Genes: ABCC2 or ABCB11 or ABCC3 or ABCG2
   Evidence: PMID 10529008, 25210150 Closed in the default model.

3465. Glucuronidated Compound Transport (LCA-24G)
   Lithocholic acid-24glucuronide, CDCA-24G [cytosol] => Lithocholic acid-24glucuronide, CDCA-24G [endoplasmic reticulum] Closed in the default model.

3466. Glucuronidated bile acid excretion (LCA-3G)
   ATP [cytosol] + H2O [cytosol] + Lithocholic acid-3glucuronide, CDCA-3G [cytosol] => ADP [cytosol] + H+ [cytosol] + Pi [cytosol] + Lithocholic acid-3glucuronide, CDCA-3G [extracellular]
   Genes: ABCC2 or ABCB11 or ABCC3 or ABCG2
   Evidence: PMID 10529008, 25210150 Closed in the default model.

3467. Glucuronidated Compound Transport (LCA-3G)
   Lithocholic acid-3glucuronide, CDCA-3G [cytosol] => Lithocholic acid-3glucuronide, CDCA-3G [endoplasmic reticulum] Closed in the default model.

3468. Bile salt transport (hyodeoxycholic acid)
   hyodeoxycholate [cytosol] => hyodeoxycholate [endoplasmic reticulum]
   Evidence: PMID 15975683 Closed in the default model.

3469. 1A25HVITD2tm
   1-alpha,25-dihydroxyvitamin D2 [mitochondria] => 1-alpha,25-dihydroxyvitamin D2 [cytosol] Closed in the default model.

3470. 1A25HVITD2t
   1-alpha,25-dihydroxyvitamin D2 [cytosol] => 1-alpha,25-dihydroxyvitamin D2 [extracellular] Closed in the default model.

3471. Htmi
   H+ [inner mitochondria] => H+ [mitochondria]
   Genes: SLC25A14 or UCP1 or SLC25A27 or UCP3 or UCP2
   MetaNetX MNXR100765 Closed in the default model.

3472. MAR10023
   biomass [cytosol] => biomass [extracellular]

3473. acyl-CoA pool transport (Cytosol to Peroxisome)
   acyl-CoA pool [cytosol] <=> acyl-CoA pool [peroxisome]

3474. TAG-chylomicron pool transport (Cytosol to Extracellular)
   TAG-chylomicron pool [cytosol] => TAG-chylomicron pool [extracellular] Closed in the default model.

3475. TAG-chylomicron pool transport (Cytosol to Lysosome)
   TAG-chylomicron pool [cytosol] => TAG-chylomicron pool [lysosome] Closed in the default model.

3476. 1,2-diacylglycerol-LD-PC pool transport(Cytosol to Golgi apparatus)
   1,2-diacylglycerol-LD-PC pool [cytosol] <=> 1,2-diacylglycerol-LD-PC pool [Golgi apparatus]

3477. 1,2-diacylglycerol-LD-PC pool transport(Cytosol to Nucleus)
   1,2-diacylglycerol-LD-PC pool [cytosol] => 1,2-diacylglycerol-LD-PC pool [nucleus] Closed in the default model.

3478. 1,2-diacylglycerol-LD-PC pool transport(Cytosol to Extracellular)
   1,2-diacylglycerol-LD-PC pool [cytosol] => 1,2-diacylglycerol-LD-PC pool [extracellular] Closed in the default model.

3479. 1,2-diacylglycerol-LD-PI pool transport(Cytosol to Extracellular)
   1,2-diacylglycerol-LD-PI pool [cytosol] => 1,2-diacylglycerol-LD-PI pool [nucleus] Closed in the default model.

3480. CDP-diacylglycerol-CL pool transport(Cytosol to Mitochondria)
   CDP-diacylglycerol-CL pool [cytosol] <=> CDP-diacylglycerol-CL pool [mitochondria]

3481. fatty acid-chylomicron pool transport(Cytosol to Extracellular)
   fatty acid-chylomicron pool [cytosol] => fatty acid-chylomicron pool [extracellular] Closed in the default model.

3482. fatty acid-VLDL pool transport(Cytosol to Extracellular)
   fatty acid-VLDL pool [cytosol] => fatty acid-VLDL pool [extracellular] Closed in the default model.

3483. phosphatidate-LD-PI pool transport(Cytosol to Mitochondria)
   phosphatidate-LD-PI pool [cytosol] => phosphatidate-LD-PI pool [mitochondria] Closed in the default model.

3484. phosphatidate-LD-PI pool transport(Cytosol to Endoplasmic reticulum)
   phosphatidate-LD-PI pool [cytosol] => phosphatidate-LD-PI pool [endoplasmic reticulum] Closed in the default model.

3485. protein transport (Cytosol to Endoplasmic reticulum)
   [protein] [cytosol] <=> [protein] [endoplasmic reticulum]

3486. N-formyl-L-glutamate transport (Cytosol to Extracellular)
   N-formyl-L-glutamate [cytosol] => N-formyl-L-glutamate [extracellular] Closed in the default model.

3487. MAR10100
   ATP [cytosol] + H2O [cytosol] + taurodehydrocholic acid [cytosol] => ADP [cytosol] + H+ [cytosol] + Pi [cytosol] + taurodehydrocholic acid [extracellular]
   Genes: ABCB11 or ABCC3
   Evidence: PMID 17404808, 19498215 Closed in the default model.

3488. MAR10101
   ATP [cytosol] + H2O [cytosol] + taurohyocholic acid [cytosol] => ADP [cytosol] + H+ [cytosol] + Pi [cytosol] + taurohyocholic acid [extracellular]
   Genes: ABCB11 or ABCC3
   Evidence: PMID 17404808, 19498215 Closed in the default model.

3489. MAR10102
   ATP [cytosol] + H2O [cytosol] + glycohyocholic acid [cytosol] => ADP [cytosol] + H+ [cytosol] + Pi [cytosol] + glycohyocholic acid [extracellular]
   Genes: ABCB11 or ABCC3
   Evidence: PMID 17404808, 19498215 Closed in the default model.

3490. MAR10109
   ATP [cytosol] + H2O [cytosol] + glycodehydrocholic acid [cytosol] => ADP [cytosol] + H+ [cytosol] + Pi [cytosol] + glycodehydrocholic acid [extracellular]
   Genes: ABCB11 or ABCC3
   Evidence: PMID 17404808, 19498215 Closed in the default model.

3491. MAR10117
   ATP [cytosol] + H2O [cytosol] + tauro-omega-muricholic acid [cytosol] => ADP [cytosol] + H+ [cytosol] + Pi [cytosol] + tauro-omega-muricholic acid [extracellular]
   Genes: ABCB11 or ABCC3
   Evidence: PMID 17404808, 19498215 Closed in the default model.

3492. MAR10126
   ATP [cytosol] + H2O [cytosol] + glycohyodeoxycholic acid [cytosol] => ADP [cytosol] + H+ [cytosol] + Pi [cytosol] + glycohyodeoxycholic acid [extracellular]
   Genes: ABCB11 or ABCC3
   Evidence: PMID 17404808, 19498215 Closed in the default model.

3493. MAR00025
   activation-ppara [nucleus] => activation-ppara [cytosol]
   Genes: ME1 or TRIB3 or SULT2A1 or HMGCS1 or G0S2 or SLC27A1 or GLIPR1 or RGL1 or TNFRSF21 or TIAM2 or PLIN2 or NPAS2 or TXNRD1
   Evidence: PMID 12505311, 14999402, 19710929, 17604218, 16476485, 18288277, 16503871, 10529898, 11330046 Closed in the default model.

3494. MAR00030
   activation-ppara [cytosol] => activation-ppara [nucleus]
   Genes: PDK4 or ABCB4 or FAS or SREBF1 or SCD or PLTP or SULT2A1 or CBX1 or CPT1A or APOA5 or EHHADH or ACADM or APOA1 or SLC27A1 or HMGCS2 or FADS2 or CD36 or MTTP or PLIN2 or FADS1 or ACSL1 or UGT2B4 or CPT2 or APOA2 or ACOX1 or FABP1 or ABCA1 or PLIN1 or PEX11A or SLC27A4 or GPD1 or ANGPTL4 or FASN or LPL or CIDEA or PNPLA2 or DGAT1 or PDIA2 or CYP4A11 or ACACA
   Evidence: PMID 12505311, 14999402, 19710929, 17604218, 16476485, 18288277, 16503871, 10529898, 11330046 Closed in the default model.

3495. MAR01592
   7alpha,12alpha-dihydroxycholest-4-en-3-one [endoplasmic reticulum] + ATP [endoplasmic reticulum] + H2O [endoplasmic reticulum] => 7alpha,12alpha-dihydroxycholest-4-en-3-one [cytosol] + ADP [endoplasmic reticulum] + H+ [endoplasmic reticulum] + Pi [endoplasmic reticulum]
   Evidence: PMID 12543708
   MetaNetX MNXR105428 Closed in the default model.

3496. MAR01593
   7alpha,12alpha-dihydroxycholest-4-en-3-one [cytosol] => 7alpha,12alpha-dihydroxycholest-4-en-3-one [endoplasmic reticulum]
   Evidence: PMID 12543708
   MetaNetX MNXR105235 Closed in the default model.

3497. Transport of 7Alpha, 12Alpha-Dihydroxycholest-4-En-3-One, Active Transport
   7alpha,12alpha-dihydroxycholest-4-en-3-one [cytosol] + ATP [cytosol] + H2O [cytosol] => ADP [cytosol] + H+ [cytosol] + Pi [cytosol] + 7alpha,12alpha-dihydroxycholest-4-en-3-one [extracellular]
   Genes: ABCB11 or ABCC3 or ABCC11
   Evidence: PMID 19498215 Closed in the default model.

3498. MAR09581
   guanidine [cytosol] => guanidine [extracellular]
   Genes: SLC22A3 or SLC22A1 Closed in the default model.

3499. MAR09582
   guanidine [extracellular] + H+ [extracellular] => guanidine [cytosol] + H+ [cytosol]
   Genes: SLC47A1 or SLC47A2 Closed in the default model.

3500. MAR09583
   metformin [cytosol] => metformin [extracellular]
   Genes: SLC22A2 or SLC22A1 Closed in the default model.

3501. MAR09584
   H+ [extracellular] + metformin [extracellular] => H+ [cytosol] + metformin [cytosol]
   Genes: SLC47A1 or SLC47A2 Closed in the default model.

3502. MAR00018
   cholesterol [cytosol] <=> cholesterol [extracellular]
   Genes: NPC1L1
   Rhea 39750, 39747; MetaNetX MNXR96700

3503. MAR00019
   cholesterol-ester pool [extracellular] => cholesterol-ester pool [lysosome]
   Genes: SCARB1 Closed in the default model.

3504. MAR03597
   cholesterol-ester pool [lysosome] => cholesterol-ester pool [endoplasmic reticulum] Closed in the default model.

3505. MAR00020
   cholesterol-ester pool [cytosol] <=> cholesterol-ester pool [endoplasmic reticulum]

3506. MAR00444
   glycerol [cytosol] => glycerol [extracellular]
   Genes: AQP7 or AQP3 or AQP7B
   Evidence: PMID 9124577
   Rhea 29678, 29675; MetaNetX MNXR100343 Closed in the default model.

3507. Water And Glycerol Transport by Aqp
   glycerol [extracellular] + H2O [extracellular] <=> glycerol [cytosol] + H2O [cytosol]
   Genes: AQP9 or AQP10 or AQP7 or AQP3

3508. MAR00446
   glycerol [cytosol] <=> glycerol [mitochondria]
   Evidence: PMID 9124577
   Rhea 29678, 29675; MetaNetX MNXR100343

3509. MAR00469
   ATP [cytosol] + H2O [cytosol] + PE-LD pool [cytosol] => ADP [cytosol] + H+ [cytosol] + PE-LD pool [extracellular] + Pi [cytosol]
   Evidence: PMID 12663868, 16622704, 17404808 Closed in the default model.

3510. Phosphatidylethanolamine Flippase, EC 3.6.3.1
   ATP [cytosol] + H2O [cytosol] + PE-LD pool [extracellular] => ADP [cytosol] + H+ [cytosol] + PE-LD pool [cytosol] + Pi [cytosol]
   Genes: ABCB4 or ATP8A1 or ATP10A
   Evidence: PMID 10198212, 10856717, 11353404
   MetaNetX MNXR102477 Closed in the default model.

3511. MAR08528
   PE-LD pool [cytosol] <=> PE-LD pool [mitochondria]
   MetaNetX MNXR102505

3512. MAR00464
   PE-LD pool [cytosol] => PE-LD pool [endoplasmic reticulum]
   MetaNetX MNXR102505 Closed in the default model.

3513. Phosphatidylethanolamine Flippase, EC 3.6.3.1
   ATP [cytosol] + H2O [cytosol] + PE-LD pool [cytosol] => ADP [cytosol] + H+ [cytosol] + PE-LD pool [mitochondria] + Pi [cytosol]
   Genes: ATP8A1 or ATP10A
   Evidence: PMID 10198212, 10856717, 11353404
   MetaNetX MNXR102479 Closed in the default model.

3514. Phosphatidylethanolamine Transport, EC 2.3.1.12
   PE-LD pool [extracellular] <=> PE-LD pool [cytosol]
   Evidence: PMID 11591435, 12814641, 15599942, 1679347, 7487879, 8188243
   MetaNetX MNXR102505

3515. MAR01910
   ATP [endoplasmic reticulum] + cholesterol [endoplasmic reticulum] + H2O [endoplasmic reticulum] => ADP [endoplasmic reticulum] + cholesterol [cytosol] + H+ [endoplasmic reticulum] + Pi [endoplasmic reticulum]
   Evidence: PMID 15209530
   Rhea 39052, 39051; MetaNetX MNXR96713 Closed in the default model.

3516. MAR01911
   ATP [cytosol] + cholesterol [cytosol] + H2O [cytosol] => ADP [cytosol] + cholesterol [extracellular] + H+ [cytosol] + Pi [cytosol]
   Genes: (ABCG5 and ABCG8) or ABCA1 or ABCG1
   Evidence: PMID 12663868, 16622704, 17404808
   Rhea 39052, 39051; MetaNetX MNXR96713 Closed in the default model.

3517. MAR01919, EC 2.8.2.2
   cholesterol + PAPS => cholesterol-sulfate + H+ + PAP  (cytosol)
   Genes: SULT2B1 or SULT1A3
   KEGG R08977; MetaNetX MNXR112464

3518. MAR07949
   cholesterol-sulfate [cytosol] => cholesterol-sulfate [endoplasmic reticulum] Closed in the default model.

3519. Transport of Cholesterol Sulfate, Extracellular Space, within Lipoproteins
   cholesterol-sulfate [cytosol] => cholesterol-sulfate [extracellular]
   Evidence: PMID 10998465

3520. MAR01915
   cholesterol [cytosol] <=> cholesterol [mitochondria]
   Rhea 39750, 39747

3521. MAR05046
   cholesterol [lysosome] <=> cholesterol [mitochondria]
   Genes: STARD3
   Rhea 39750, 39747; MetaNetX MNXR96700

3522. MAR01917
   cholesterol [cytosol] => cholesterol [lysosome]
   Genes: HDLBP or NPC1
   Rhea 39750, 39747; MetaNetX MNXR96700 Closed in the default model.

3523. MAR05045
   cholesterol [lysosome] <=> cholesterol [endoplasmic reticulum]
   Rhea 39750, 39747

3524. MAR01530
   cholesterol [cytosol] <=> cholesterol [endoplasmic reticulum]
   Rhea 39750, 39747

3525. Cholesterol Intracellular Transport
   cholesterol [endoplasmic reticulum] => cholesterol [mitochondria]
   Evidence: PMID 12370263, 12770731
   Rhea 39750, 39747; MetaNetX MNXR96700 Closed in the default model.

3526. ATP-Binding Cassette (ABC) Tcdb:3.A.1.204.5
   ATP [endoplasmic reticulum] + cholesterol [endoplasmic reticulum] + H2O [endoplasmic reticulum] => ADP [endoplasmic reticulum] + cholesterol [extracellular] + H+ [endoplasmic reticulum] + Pi [endoplasmic reticulum]
   Genes: ABCG5 and ABCG8
   Evidence: PMID 15209530
   Rhea 39052, 39051; MetaNetX MNXR96713 Closed in the default model.

3527. MAR01916
   cholesterol [cytosol] => cholesterol [Golgi apparatus]
   Genes: HDLBP or NPC1
   Rhea 39750, 39747 Closed in the default model.

3528. MAR08661
   ATP [cytosol] + cholesterol [Golgi apparatus] + H2O [cytosol] => ADP [cytosol] + cholesterol [cytosol] + H+ [cytosol] + Pi [cytosol]
   Genes: ABCA1
   Rhea 39052, 39051; MetaNetX MNXR96717 Closed in the default model.

3529. MAR04321
   fructose [cytosol] <=> fructose [extracellular]
   Genes: SLC2A9 or SLC2A11 or SLC2A8 or SLC2A5 or SLC2A2 or SLC2A7
   Evidence: PMID 12750891
   MetaNetX MNXR99663

3530. MAR08872
   fructose [extracellular] + Na+ [extracellular] => fructose [cytosol] + Na+ [cytosol]
   Genes: SLC5A9
   MetaNetX MNXR99667 Closed in the default model.

3531. MAR04844, EC 2.3.1.85
   adenosine [cytosol] + inosine [extracellular] => adenosine [extracellular] + inosine [cytosol]
   Genes: FASN
   Evidence: PMID 1550832, 8438778
   MetaNetX MNXR105392 Closed in the default model.

3532. MAR04845
   adenosine [extracellular] + Na+ [extracellular] => adenosine [cytosol] + Na+ [cytosol]
   Genes: SLC28A2 or SLC28A1 or SLC28A3
   Evidence: PMID 12856181, 10772724
   MetaNetX MNXR95462 Closed in the default model.

3533. MAR05032
   adenosine [cytosol] => adenosine [extracellular]
   Genes: SLC29A1 or SLC29A4 or SLC29A2
   Evidence: PMID 12838422, 12006583, 14747464, 16595656, 17187757, 17279066, 7479738
   MetaNetX MNXR95460 Closed in the default model.

3534. MAR06355
   adenosine [extracellular] + 2 Na+ [extracellular] => adenosine [cytosol] + 2 Na+ [cytosol]
   Genes: SLC28A3
   Evidence: PMID 12856181
   MetaNetX MNXR95463 Closed in the default model.

3535. MAR05031
   adenosine [cytosol] => adenosine [mitochondria]
   Genes: SLC29A1
   Evidence: PMID 12838422, 12006583, 14747464, 16595656, 17187757, 17279066, 7479738
   MetaNetX MNXR95460 Closed in the default model.

3536. MAR07714
   adenosine [cytosol] => adenosine [lysosome]
   Genes: SLC29A3
   MetaNetX MNXR95460 Closed in the default model.

3537. Adenosine Transport Cnt3
   adenosine [extracellular] + H+ [extracellular] <=> adenosine [cytosol] + H+ [cytosol]
   Genes: SLC29A4 or SLC28A3
   Rhea 29990, 29987; MetaNetX MNXR95461

3538. MAR05042
   inosine [cytosol] => inosine [extracellular]
   Genes: SLC29A1 or SLC29A2
   Evidence: PMID 12838422, 12006583, 14747464, 16595656, 17187757, 17279066, 7479738
   MetaNetX MNXR100849 Closed in the default model.

3539. MAR06353
   inosine [extracellular] + Na+ [extracellular] => inosine [cytosol] + Na+ [cytosol]
   Genes: SLC28A2 or SLC28A3
   Evidence: PMID 12856181, 10772724
   MetaNetX MNXR100851 Closed in the default model.

3540. Inosine Transport in via Proton Symport, Reversible
   H+ [extracellular] + inosine [extracellular] <=> H+ [cytosol] + inosine [cytosol]
   Genes: SLC28A3
   Rhea 29214, 29211; MetaNetX MNXR100850

3541. MAR06357
   inosine [extracellular] + 2 Na+ [extracellular] => inosine [cytosol] + 2 Na+ [cytosol]
   Genes: SLC28A3
   Evidence: PMID 12856181
   MetaNetX MNXR100852 Closed in the default model.

3542. MAR04861
   inositol [cytosol] <=> inositol [extracellular]
   Genes: SLC2A13
   Evidence: PMID 10785372, 1313850, 1992775, 3085711, 7822436, 8240303
   Rhea 60367, 60364; MetaNetX MNXR100841

3543. MAR08911
   inositol [extracellular] + Na+ [extracellular] => inositol [cytosol] + Na+ [cytosol]
   Genes: SLC5A3
   MetaNetX MNXR100840

3544. MAR04860
   inositol [cytosol] => inositol [endoplasmic reticulum]
   Evidence: PMID 10785372, 1313850, 1992775, 3085711, 7822436, 8240303
   MetaNetX MNXR100848

3545. MAR08912
   inositol [extracellular] + 2 Na+ [extracellular] => inositol [cytosol] + 2 Na+ [cytosol]
   Genes: SLC5A11 or SLC5A3
   MetaNetX MNXR100847

3546. MAR09611
   H+ [extracellular] + inositol [extracellular] => H+ [cytosol] + inositol [cytosol]
   Genes: SLC2A13 Closed in the default model.

3547. MAR04958
   ribose [cytosol] <=> ribose [extracellular]
   Evidence: PMID 15234337
   MetaNetX MNXR104036

3548. Ribose Transport in via Proton Symporter
   H+ [extracellular] + ribose [extracellular] => H+ [cytosol] + ribose [cytosol]
   Evidence: PMID 15234337
   MetaNetX MNXR104037 Closed in the default model.

3549. MAR04983
   Na+ [extracellular] + thymidine [extracellular] => Na+ [cytosol] + thymidine [cytosol]
   Genes: SLC28A1
   Evidence: PMID 12856181, 10772724
   MetaNetX MNXR104819 Closed in the default model.

3550. MAR05034
   thymidine [cytosol] <=> thymidine [extracellular]
   Genes: SLC29A1 or SLC29A2
   Evidence: PMID 12838422, 12006583, 14747464, 16595656, 17187757, 17279066, 7479738
   MetaNetX MNXR104821

3551. MAR06356
   2 Na+ [extracellular] + thymidine [extracellular] => 2 Na+ [cytosol] + thymidine [cytosol]
   Genes: SLC28A3
   Evidence: PMID 12856181
   MetaNetX MNXR104820 Closed in the default model.

3552. MAR05033
   thymidine [cytosol] <=> thymidine [mitochondria]
   Genes: SLC29A1
   Evidence: PMID 12838422, 12006583, 14747464, 16595656, 17187757, 17279066, 7479738
   MetaNetX MNXR104821

3553. MAR07726
   thymidine [cytosol] => thymidine [lysosome]
   Genes: SLC29A3
   MetaNetX MNXR104821 Closed in the default model.

3554. Thymidine Transport in via Proton Symport Reversible
   H+ [extracellular] + thymidine [extracellular] => H+ [cytosol] + thymidine [cytosol]
   Genes: SLC28A3
   Rhea 29958, 29955; MetaNetX MNXR104818 Closed in the default model.

3555. MAR04989
   nicotinate [cytosol] => nicotinate [extracellular]
   Evidence: PMID 17928533
   MetaNetX MNXR101808 Closed in the default model.

3556. Transport of Nicotinate
   H+ [extracellular] + nicotinate [extracellular] => H+ [cytosol] + nicotinate [cytosol]
   Genes: SLC22A13
   Evidence: PMID 18411268, 15728713
   MetaNetX MNXR101858 Closed in the default model.

3557. Nicotinate Transport by Smct1
   Na+ [extracellular] + nicotinate [extracellular] <=> Na+ [cytosol] + nicotinate [cytosol]
   Genes: SLC5A8

3558. MAR04992
   creatine [cytosol] <=> creatine [extracellular]
   Genes: SLC6A8
   Evidence: PMID 11165387, 12110547, 12145274, 15918910, 3896131, 9386672
   MetaNetX MNXR96886

3559. MAR08429
   creatine [extracellular] + 2 Na+ [extracellular] => creatine [cytosol] + 2 Na+ [cytosol]
   Genes: SLC6A8
   MetaNetX MNXR96886

3560. MAR08428
   creatine [cytosol] => creatine [mitochondria]
   MetaNetX MNXR96892 Closed in the default model.

3561. MAR05003
   cytidine [cytosol] <=> cytidine [extracellular]
   Genes: SLC29A1 or SLC29A2
   Evidence: PMID 12838422, 12006583, 14747464, 16595656, 17187757, 17279066, 7479738
   MetaNetX MNXR97043

3562. MAR05038
   cytidine [extracellular] + Na+ [extracellular] => cytidine [cytosol] + Na+ [cytosol]
   Genes: SLC28A1
   Evidence: PMID 12856181, 10772724
   MetaNetX MNXR97045 Closed in the default model.

3563. MAR07723
   cytidine [cytosol] <=> cytidine [mitochondria]
   Genes: SLC29A1
   MetaNetX MNXR97043

3564. MAR08447
   cytidine [cytosol] => cytidine [nucleus]
   MetaNetX MNXR97047 Closed in the default model.

3565. MAR07722
   cytidine [cytosol] => cytidine [lysosome]
   Genes: SLC29A3
   MetaNetX MNXR97043 Closed in the default model.

3566. MAR06361
   cytidine [extracellular] + 2 Na+ [extracellular] => cytidine [cytosol] + 2 Na+ [cytosol]
   Genes: SLC28A3
   Evidence: PMID 12856181
   MetaNetX MNXR97046 Closed in the default model.

3567. Cytidine Transport in via Proton Symport, Reversible
   cytidine [extracellular] + H+ [extracellular] => cytidine [cytosol] + H+ [cytosol]
   Genes: SLC28A3
   Rhea 29986, 29983; MetaNetX MNXR97044 Closed in the default model.

3568. MAR05008
   deoxyuridine [cytosol] <=> deoxyuridine [extracellular]
   Genes: SLC29A1 or SLC29A2
   Evidence: PMID 12838422, 12006583, 14747464, 16595656, 17187757, 17279066, 7479738
   MetaNetX MNXR97819

3569. MAR06352
   deoxyuridine [extracellular] + Na+ [extracellular] => deoxyuridine [cytosol] + Na+ [cytosol]
   Genes: SLC28A2 or SLC28A1 or SLC28A3
   Evidence: PMID 12856181, 10772724
   MetaNetX MNXR106295 Closed in the default model.

3570. MAR08868
   deoxyuridine [cytosol] => deoxyuridine [nucleus]
   MetaNetX MNXR97822 Closed in the default model.

Subsystem: Transport reactions